One subsystem of B_thetaiotaomicron_VPI5482 (cumbof/muODE), a genome-scale metabolic model of an organism or community that the file does not name: 9 reactions and 7 genes.

1. Phosphoenolpyruvate:UDP-N-acetyl-D-glucosamine 1-carboxyvinyl-transferase, EC 2.5.1.7
   Phosphoenolpyruvate + UDP-N-acetylglucosamine → Phosphate + UDP-N-acetylglucosamine enolpyruvate  (cytosol)
   Genes: NC_004663_1_2058

2. UDP-N-acetylmuramate:NADP+ oxidoreductase, EC 1.3.1.98
   H+ + NADH + UDP-N-acetylglucosamine enolpyruvate → NAD + UDP-MurNAc  (cytosol)
   Genes: NC_004663_1_1404

3. UDP-N-acetylmuramate:L-alanine ligase (ADP-forming), EC 6.3.2.8
   ATP + L-Alanine + UDP-MurNAc → H+ + ADP + Phosphate + UDP-N-acetylmuramoyl-L-alanine  (cytosol)
   Genes: NC_004663_1_3534

4. UDP-N-acetylmuramoyl-L-alanine:D-glutamate ligase(ADP-forming), EC 6.3.2.9
   ATP + D-Glutamate + UDP-N-acetylmuramoyl-L-alanine → H+ + ADP + Phosphate + UDP-N-acetylmuramoyl-L-alanyl-D-glutamate  (cytosol)
   Genes: NC_004663_1_3538

5. UDP-N-acetylmuramoyl-L-alanyl-D-glutamate:(L)-meso-2,6-diaminoheptanedioate gamma-ligase (ADP-forming), EC 6.3.2.13
   ATP + meso-2,6-Diaminopimelate + UDP-N-acetylmuramoyl-L-alanyl-D-glutamate → H+ + ADP + Phosphate + UDP-N-acetylmuramoyl-L-alanyl-D-gamma-glutamyl-meso-2-6-diaminopimelate  (cytosol)
   Genes: NC_004663_1_3541

6. UDP-N-acetylmuramoyl-L-alanyl-D-glutamyl-meso-2,6-diaminoheptanedioate:D-alanyl-D-alanine ligase(ADP-forming), EC 6.3.2.10
   ATP + Ala-Ala + UDP-N-acetylmuramoyl-L-alanyl-D-gamma-glutamyl-meso-2-6-diaminopimelate → H+ + ADP + Phosphate + UDP-N-acetylmuramoyl-L-alanyl-D-glutamyl-6-carboxy-L-lysyl-D-alanyl- D-alanine  (cytosol)
   Genes: NC_004663_1_3737

7. UDP-N-acetylmuramate:NADP+ oxidoreductase, EC 1.3.1.98
   H+ + NADPH + UDP-N-acetylglucosamine enolpyruvate → NADP + UDP-MurNAc  (cytosol)
   Genes: NC_004663_1_1404

8. D-AlanineD-Alanine ligase (ADP-forming), EC 6.3.2.4
   ATP + 2 D-Alanine → H+ + ADP + Phosphate + Ala-Ala  (cytosol)
   Genes: NC_004663_1_3806

9. UDP-N-acetylmuramoyl-L-alanyl-D-glutamyl-L-lysine:alanyl-D-alanine ligase (ADP-forming), EC 6.3.2.10
   ATP + Ala-Ala + UDP-N-acetylmuramoyl-L-alanyl-D-glutamyl-L-lysine → H+ + ADP + Phosphate + UDP-N-acetylmuramoyl-L-alanyl-D-glutamyl-L-lysyl-D-alanyl-D-alanine  (cytosol)
   Genes: NC_004663_1_3737

Subsystem: UDP-N-acetylmuramoyl-pentapeptide biosynthesis I (meso-diaminopimelate containing)